# Sulfur relay system - Escherichia coli O157:H7 Xuzhou21 (EHEC)
KEGG pathway elx04122
Organism: Escherichia coli O157:H7 Xuzhou21 (EHEC) (Prokaryotes > Bacteria > Enterobacteria > Escherichia)
Derived from the reference map by orthology, which does not show that the pathway is active here.
Class: Genetic Information Processing > Folding, sorting and degradation

Ubiquitin and ubiquitin-like proteins (Ubls) are signalling messengers that control many cellular functions, such as cell proliferation, apoptosis, and DNA repair. It is suggested that Ub-protein modification evolved from prokaryotic sulfurtransfer systems. Molybdenum cofactor (Moco) and thiamin are sulfur-containing cofactors whose biosynthesis includes a key sulfur transfer step that uses unique sulfur carrier proteins, MoaD and ThiS. Ubiquitin, MoaD, and ThiS are all structurally related proteins whose C-termini are activated through adenylation by homologous E1-like enzymes. s2T biosynthesis may share similar chemistry with Moco and thiamin synthesis. In Saccharomyces cerevisiae, Urm1 and Uba4 function as part of a ubl protein conjugation system, though they have sequence homology to bacterial sulfur-transfer enzymes and the ability to function in sulfur transfer.

## Interactions and regulation (reference wiring, genes placed by orthology)
  CDCO157_3163 [iscS] activates sseA.
  CDCO157_3163 [iscS] activates CDCO157_4056 [tusA].
  CDCO157_4056 [tusA] activates CDCO157_3936 [tusD].
  CDCO157_3936 [tusD] activates CDCO157_3935 [tusC] and CDCO157_1027 [tusE].
  CDCO157_1027 [tusE] activates mnmA by binding.
  moaD binds CDCO157_0880 [moeB].
  moaD activates moaE.
  CDCO157_2297 [ynjE] is linked to CDCO157_3163 [iscS] (relation type not given).
  CDCO157_3163 [iscS] activates CDCO157_0880 [moeB].
  CDCO157_3934 [tusB] activates CDCO157_3935 [tusC].

## Genes
  CDCO157_3163: cysteine desulfurase [K04487; EC 2.8.1.7]
  sseA (CDCO157_3154): 3-mercaptopyruvate sulfurtransferase [K01011; EC 2.8.1.1, 2.8.1.2]
  CDCO157_4056: sulfur transfer protein SirA [K04085; EC 2.8.1.-]
  CDCO157_3934: sulfur transfer complex subunit TusB [K07237]
  CDCO157_3935: sulfur relay protein TusC [K07236]
  CDCO157_3936: sulfur transfer complex subunit TusD [K07235; EC 2.8.1.-]
  [EC:2.8.1.-]
  CDCO157_1027: sulfur transfer protein TusE [K11179; EC 2.8.1.-]
  mnmA (CDCO157_1537): tRNA-specific 2-thiouridylase MnmA [K00566; EC 2.8.1.13]
  moaE (CDCO157_0841): molybdopterin synthase large subunit [K03635; EC 2.8.1.12]
  moaA (CDCO157_0837): molybdenum cofactor biosynthesis protein [K03639; EC 4.1.99.22]
  moaD (CDCO157_0840): molybdopterin synthase small subunit [K03636]
  CDCO157_2297: putative thiosulfate sulfur transferase [K21028; EC 2.8.1.11]
  CDCO157_0880: molybdopterin biosynthesis protein MoeB [K21029; EC 2.7.7.80]
  moaC (CDCO157_0839): molybdenum cofactor biosynthesis protein [K03637; EC 4.6.1.17]

## Compounds on the reference map, across all species
S-Adenosyl-L-methionine; L-Alanine; GTP; L-Cysteine; Thiamine; tRNA uridine; O-Acetyl-L-serine; Molybdopterin; tRNA containing 2-thiouridine; Molybdoenzyme molybdenum cofactor; Precursor Z

## Related pathways
  Cysteine and methionine metabolism; Thiamine metabolism; Folate biosynthesis
